Lactobacillus_mucosae (ChildrenGutMicrobialGEMs), a genome-scale metabolic model of Limosilactobacillus mucosae: subsystems with one or two reactions

1. ATP:acetate phosphotransferase, EC 2.7.2.1
   H+ + ATP + Acetate ⇌ Acetylphosphate + ADP  (cyrosol)
2. Acetyl-CoA:orthophosphate acetyltransferase, EC 2.3.1.8
   H+ + Acetyl-CoA + Phosphate ⇌ Acetylphosphate + CoA  (cyrosol)
Subsystem: Taurine and hypotaurine metabolism

1. 4-Carboxymuconolactone carboxy-lyase, EC 4.1.1.44
   H+ + 4-Carboxymuconolactone → 3-oxoadipate-enol-lactone + CO2  (cyrosol)
2. 4-oxalocrotonate tautomerase, EC 5.3.2.-
   2-Hydroxymuconate → 4-Oxalocrotonate  (cyrosol)
Subsystem: Benzoate degradation

1. ATP:lipoate adenylyltransferase, EC 2.7.7.63
   H+ + ATP + Lipoate ⇌ PPi + Lipoyl-AMP  (cyrosol)
Subsystem: Lipoic acid metabolism

1. L-Alanine racemase, EC 5.1.1.1
   L-Alanine ⇌ D-Alanine  (cyrosol)
2. D-AlanineD-Alanine ligase (ADP-forming), EC 6.3.2.4
   ATP + 2 D-Alanine → H+ + ADP + Phosphate + Ala-Ala  (cyrosol)
Subsystem: D-Alanine metabolism

1. myo-Inositol 4-phosphate phosphahydrolase, EC 3.1.3.25
   H2O + Inositol 4-phosphate → H+ + Phosphate + L-Inositol  (cyrosol)
2. myo-Inositol 1-phosphate phosphahydrolase, EC 3.1.3.25
   H2O + Inositol 1-phosphate → H+ + Phosphate + L-Inositol  (cyrosol)
Subsystem: Inositol phosphate metabolism

1. acetaldehyde:NAD+ oxidoreductase (CoA-acetylating), EC 1.2.1.10
   Acetaldehyde + CoA + NAD ⇌ H+ + Acetyl-CoA + NADH  (cyrosol)
2. L-Phenylalanine:2-oxoglutarate aminotransferase, EC 2.6.1.1
   2-Oxoglutarate + L-Phenylalanine ⇌ L-Glutamate + Phenylpyruvate  (cyrosol)
Subsystem: Phenylalanine metabolism

1. rxn03644, EC 5.-.-.-
   D-arabino-6-Phospho-hex-3-ulose ⇌ D-fructose-6-phosphate  (cyrosol)
Subsystem: Methane metabolism

1. D-Fructose 6-phosphate:D-glyceraldehyde-3-phosphate glycolaldehyde, EC 2.2.1.1
   D-fructose-6-phosphate + Glyceraldehyde3-phosphate ⇌ D-Xylulose5-phosphate + D-Erythrose4-phosphate  (cyrosol)
2. D-Fructose-6-phosphate D-erythrose-4-phosphate-lyase, EC 4.1.2.22
   H+ + Phosphate + D-fructose-6-phosphate → Acetylphosphate + H2O + D-Erythrose4-phosphate  (cyrosol)
Subsystem: Carbon fixation in photosynthetic organisms

1. R Butane 2 3 diol NAD oxidoreductase, EC 1.1.1.4
   NAD + BDOH ⇌ H+ + NADH + ACTN  (cyrosol)
Subsystem: Butanoate metabolism

1. FMNH2:NADP+ oxidoreductase, EC 1.5.1.-
   H+ + NADPH + FMN → NADP + FMNH2  (cyrosol)
Subsystem: Butirosin and neomycin biosynthesis

1. Propanoyl-CoA:acetyl-CoA C-acyltransferase, EC 2.3.1.16
   Acetyl-CoA + Propionyl-CoA ⇌ CoA + 2-Methylacetoacetyl-CoA  (cyrosol)
2. L-leucine:NAD+ oxidoreductase(deaminating), EC 1.4.1.9
   H2O + NAD + L-Leucine → H+ + NADH + NH3 + 4MOP  (cyrosol)
   Genes: unknown gene
Subsystem: Valine, leucine and isoleucine degradation

1. D-Glucitol:NAD+ 2-oxidoreductase, EC 1.1.1.14
   NAD + Sorbitol ⇌ H+ + D-Fructose + NADH  (cyrosol)
2. D-Mannose 6-phosphate 1,6-phosphomutase, EC 5.4.2.8
   D-mannose-6-phosphate ⇌ D-Mannose1-phosphate  (cyrosol)
Subsystem: Fructose and mannose metabolism

1. (S)-3-Hydroxy-3-methylglutaryl-CoA acetoacetyl-CoA-lyase, EC 2.3.3.10
   Acetyl-CoA + H2O + Acetoacetyl-CoA → H+ + CoA + HMG-CoA  (cyrosol)
Subsystem: Synthesis and degradation of ketone bodies

1. Acetyl-CoA:acetyl-CoA C-acetyltransferase, EC 2.3.1.16
   2 Acetyl-CoA ⇌ CoA + Acetoacetyl-CoA  (cyrosol)
Subsystem: Fatty acid degradation

1. Succinate:(acceptor) oxidoreductase, EC 1.3.99.1
   Fumarate + FADH2 → Succinate + FAD  (cyrosol)
Subsystem: Carbon fixation pathways in prokaryotes

1. 2-Aminoadipate 6-semialdehyde, EC 1.4.1.18
   2-Aminoadipate 6-semialdehyde → H+ + H2O + delta1-Piperideine-6-L-carboxylate  (cyrosol)
   Genes: unknown gene
Subsystem: Tropane, piperidine and pyridine alkaloid biosynthesis

1. 6-Amino-2-oxohexanoate cyclation
   2-Oxo-6-aminocaproate → H+ + H2O + delta1-Piperideine-2-carboxylate  (cyrosol)
   Genes: unknown gene
Subsystem: Lysine degradation

1. L-Aspartate 1-carboxy-lyase, EC 4.1.1.11
   H+ + L-Aspartate → CO2 + beta-Alanine  (cyrosol)
   Genes: unknown gene
2. Pantoate beta alanine ligase AMP forming, EC 6.3.2.1
   ATP + Pantoate + beta-Alanine → PPi + AMP + PAN  (cyrosol)
   Genes: unknown gene
Subsystem: beta-Alanine metabolism

1. hydrogen-sulfide:NADP+ oxidoreductase, EC 1.8.1.2
   3 H2O + 3 NADP + H2S → 4 H+ + 3 NADPH + Sulfite  (cyrosol)
   Genes: unknown gene
2. Sulfite:ferricytochrome-c oxidoreductase, EC 1.8.2.1
   H2O + Sulfite + 2 Cytochrome c3+ → 3 H+ + Sulfate + 2 Cytochrome c2+  (cyrosol)
   Genes: unknown gene
Subsystem: Sulfur metabolism

1. 4-hydroxybenzaldehyde:NAD+ oxidoreductase, EC 1.2.1.28
   H2O + NAD + p-Hydroxybenzaldehyde → 2 H+ + NADH + 4-Hydroxybenzoate  (cyrosol)
   Genes: unknown gene
Subsystem: Toluene degradation

1. citrate hydro-lyase, EC 4.2.1.3
   Isocitrate → Citrate  (cyrosol)
   Genes: unknown gene
Subsystem: Carbon metabolism